# Cardiolipin Biosynthesis CL(10:0/16:0/16:0/i-18:0) (SMP0178144)

Organism: Homo sapiens
Category: Metabolite Pathway / Metabolic

## Summary
Cardiolipin (CL) is an important component of the inner mitochondrial membrane where it constitutes about 20% of the total lipid composition. It is essential for the optimal function of numerous enzymes that are involved in mitochondrial energy metabolism (Wikipedia). Cardiolipin biosynthesis occurs mainly in the mitochondria, but there also exists an alternative synthesis route for CDP-diacylglycerol that takes place in the endoplasmic reticulum. This second route may supplement this pathway. All membrane-localized enzymes are coloured dark green in the image. First, dihydroxyacetone phosphate (or glycerone phosphate) from glycolysis is used by the cytosolic enzyme glycerol-3-phosphate dehydrogenase [NAD(+)] to synthesize sn-glycerol 3-phosphate. Second, the mitochondrial outer membrane enzyme glycerol-3-phosphate acyltransferase esterifies an acyl-group to the sn-1 position of sn-glycerol 3-phosphate to form 1-acyl-sn-glycerol 3-phosphate (lysophosphatidic acid or LPA). Third, the enzyme 1-acyl-sn-glycerol-3-phosphate acyltransferase converts LPA into phosphatidic acid (PA or 1,2-diacyl-sn-glycerol 3-phosphate) by esterifying an acyl-group to the sn-2 position of the glycerol backbone. PA is then transferred to the inner mitochondrial membrane to continue cardiolipin synthesis. Fourth, magnesium-dependent phosphatidate cytidylyltransferase catalyzes the conversion of PA into CDP-diacylglycerol. Fifth, CDP-diacylglycerol--glycerol-3-phosphate 3-phosphatidyltransferase synthesizes phosphatidylglycerophosphate (PGP). Sixth, phosphatidylglycerophosphatase and protein-tyrosine phosphatase dephosphorylates PGP to form phosphatidylglycerol (PG). Last, cardiolipin synthase catalyzes the synthesis of cardiolipin by transferring a phosphatidyl group from a second CDP-diacylglycerol to PG. It requires a divalent metal cation cofactor.

## References
PMID 16678169, PMID 21173190, PMID 22409430, PMID 18238778, PMID 16460752, PMID 24549054, PMID 7772607, PMID 14702039, PMID 17974005